One subsystem of AGORA 1.03 Nevskia ramosa DSM 11499, a genome-scale metabolic model of Nevskia ramosa DSM 11499: 11 reactions and 32 genes.

- 3-hydroxypropionate + NAD+ ⇌ H+ + 3-oxopropanoate + NADH in the cytosol. 3-Hydroxypropionate Dehydrogenase (EC 1.1.1.59), encoded by g.207204.CDS.989.
- CoA + 3-oxopropanoate + NADP+ ⇌ H+ + Malonyl-CoA + NADPH in the cytosol. 3-Oxopropanoate:NADP+ oxidoreductase (decarboxylating, CoA-acetylating), encoded by g.207204.CDS.1154.
- Malonyl-CoA + pyruvate ⇌ Acetyl-CoA + Oxaloacetate in the cytosol. Malonyl CoA pyruvate carboxytransferase, encoded by g.207204.CDS.1926.
- H2O + Oxaloacetate + Propanoyl-CoA → 2-methylcitrate(3-) + CoA + H+ in the cytosol. 2-Methylcitrate Synthase (EC 2.3.3.5), encoded by g.207204.CDS.2284 or g.207204.CDS.558.
- 2-methylcitrate(3-) → (Z)-but-2-ene-1,2,3-tricarboxylate + H2O in the cytosol. 2-methylcitrate dehydratase (EC 4.2.1.79), encoded by g.207204.CDS.2070.
- (S)-methylmalonyl-CoA(5-) + pyruvate ⇌ Oxaloacetate + Propanoyl-CoA in the cytosol. S 2 Methyl 3 oxopropanoyl CoA pyruvate carboxyltransferase, encoded by g.207204.CDS.1926.
- acetoacetate + ATP + CoA → Acetoacetyl-CoA + AMP + Diphosphate in the cytosol. Acetoacetyl Coenzyme A:Acetate Coa-Transferase (EC 6.2.1.16), encoded by (g.207204.CDS.2236 or g.207204.CDS.439 or g.207204.CDS.3209) or (unknown gene and (g.207204.CDS.3215 or g.207204.CDS.2771 or g.207204.CDS.1052 or g.207204.CDS.424 or g.207204.CDS.229 or g.207204.CDS.2633 or g.207204.CDS.665 or g.207204.CDS.3209 or g.207204.CDS.3560 or g.207204.CDS.2679 or g.207204.CDS.22 or g.207204.CDS.1951 or g.207204.CDS.2740 or g.207204.CDS.3858 or g.207204.CDS.491 or g.207204.CDS.610 or g.207204.CDS.1914 or g.207204.CDS.3263 or g.207204.CDS.3707)).
- ATP + CoA + propionate → ADP + phosphate + Propanoyl-CoA in the cytosol. Acetate Coenzyme A Ligase (ADP-Forming) (EC 6.2.1.13), encoded by (g.207204.CDS.3508 or g.207204.CDS.42) and unknown gene.
- (2S,3R)-3-hydroxybutane-1,2,3-tricarboxylate ⇌ pyruvate + Succinate in the cytosol. methylisocitrate lyase (EC 4.1.3.30), encoded by g.207204.CDS.2433.
- H2O + (S)-methylmalonyl-CoA(5-) → Methylmalonate + CoA + H+ in the cytosol. (S)-Methylmalonyl-CoA hydrolase, encoded by g.207204.CDS.3304.
- Succinyl-CoA ⇌ (R)-methylmalonyl-CoA(5-) in the cytosol. Methylmalonyl-CoA mutase, encoded by g.207204.CDS.84.

Genes: g.207204.CDS.989, g.207204.CDS.2236, g.207204.CDS.439, g.207204.CDS.3209, g.207204.CDS.3215, g.207204.CDS.2771, g.207204.CDS.1052, g.207204.CDS.424, g.207204.CDS.229, g.207204.CDS.2633, g.207204.CDS.665, g.207204.CDS.3560, g.207204.CDS.2679, g.207204.CDS.22, g.207204.CDS.1951, g.207204.CDS.2740, g.207204.CDS.3858, g.207204.CDS.491, g.207204.CDS.610, g.207204.CDS.1914, g.207204.CDS.3263, g.207204.CDS.3707, g.207204.CDS.3508, g.207204.CDS.42, g.207204.CDS.1926, g.207204.CDS.2070, g.207204.CDS.2433, g.207204.CDS.2284, g.207204.CDS.558, g.207204.CDS.3304, g.207204.CDS.84, g.207204.CDS.1154

Subsystem: Propanoate metabolism